modelPP_galactosidase (edkerk/pcSecYeastSpecies): Reactions with no subsystem (part 105 of 115)
Organism: Komagataella phaffii GS115
18090 reactions and 849 genes.

17154. r_PAS_chr2-2_0475_peptide_translation
   2482 H2O + 1241 ATP + 1241 GTP + 24 L-Tyrosyl-tRNA(Tyr) + 28 L-Alanyl-tRNA(Ala) + 41 L-Arginyl-tRNA(Arg) + 32 L-Asparaginyl-tRNA(Asn) + 3 L-Cysteinyl-tRNA(Cys) + 24 L-Glutaminyl-tRNA(Gln) + 26 Glycyl-tRNA(Gly) + 15 L-Histidyl-tRNA(His) + 43 L-Isoleucyl-tRNA(Ile) + 72 L-Leucyl-tRNA(Leu) + 25 L-Lysine-tRNA (Lys) + 13 L-Methionyl-tRNA (Met) + 22 L-Phenylalanyl-tRNA(Phe) + 31 L-Prolyl-tRNA(Pro) + 49 L-Seryl-tRNA(Ser) + 38 L-Threonyl-tRNA(Thr) + 3 L-Tryptophanyl-tRNA(Trp) + 47 L-Valyl-tRNA(Val) + 36 L-Aspartyl-tRNA(Asp) + 48 L-Glutamyl-tRNA(Glu) => 2482 H+ + 2482 Phosphate + 1241 ADP + 1241 GDP + 24 tRNA(Tyr) + 28 tRNA(Ala) + 41 tRNA(Arg) + 32 tRNA(Asn) + 3 tRNA(Cys) + 24 tRNA(Gln) + 26 tRNA(Gly) + 15 tRNA(His) + 43 tRNA(Ile) + 72 tRNA(Leu) + 25 tRNA(Lys) + 13 tRNA(Met) + 22 tRNA(Phe) + 31 tRNA(Pro) + 49 tRNA(Ser) + 38 tRNA(Thr) + 3 tRNA(Trp) + 47 tRNA(Val) + 36 tRNA(Asp) + 48 tRNA (Glu) + PAS_chr2-2_0475_peptide  (cytoplasm)

17155. r_PAS_chr3_0122_peptide_translation
   654 H2O + 327 ATP + 327 GTP + 5 L-Tyrosyl-tRNA(Tyr) + 11 L-Alanyl-tRNA(Ala) + 3 L-Arginyl-tRNA(Arg) + 8 L-Asparaginyl-tRNA(Asn) + 3 L-Cysteinyl-tRNA(Cys) + 12 L-Glutaminyl-tRNA(Gln) + 8 Glycyl-tRNA(Gly) + 2 L-Histidyl-tRNA(His) + 13 L-Isoleucyl-tRNA(Ile) + 20 L-Leucyl-tRNA(Leu) + 8 L-Lysine-tRNA (Lys) + 3 L-Methionyl-tRNA (Met) + 10 L-Phenylalanyl-tRNA(Phe) + 4 L-Prolyl-tRNA(Pro) + 7 L-Seryl-tRNA(Ser) + 9 L-Threonyl-tRNA(Thr) + 2 L-Tryptophanyl-tRNA(Trp) + 15 L-Valyl-tRNA(Val) + 10 L-Aspartyl-tRNA(Asp) + 10 L-Glutamyl-tRNA(Glu) => 654 H+ + 654 Phosphate + 327 ADP + 327 GDP + 5 tRNA(Tyr) + 11 tRNA(Ala) + 3 tRNA(Arg) + 8 tRNA(Asn) + 3 tRNA(Cys) + 12 tRNA(Gln) + 8 tRNA(Gly) + 2 tRNA(His) + 13 tRNA(Ile) + 20 tRNA(Leu) + 8 tRNA(Lys) + 3 tRNA(Met) + 10 tRNA(Phe) + 4 tRNA(Pro) + 7 tRNA(Ser) + 9 tRNA(Thr) + 2 tRNA(Trp) + 15 tRNA(Val) + 10 tRNA(Asp) + 10 tRNA (Glu) + PAS_chr3_0122_peptide  (cytoplasm)

17156. r_PAS_chr3_0143_peptide_translation
   822 H2O + 411 ATP + 411 GTP + 5 L-Tyrosyl-tRNA(Tyr) + 12 L-Alanyl-tRNA(Ala) + 11 L-Arginyl-tRNA(Arg) + 12 L-Asparaginyl-tRNA(Asn) + 4 L-Cysteinyl-tRNA(Cys) + 12 L-Glutaminyl-tRNA(Gln) + 15 Glycyl-tRNA(Gly) + 2 L-Histidyl-tRNA(His) + 11 L-Isoleucyl-tRNA(Ile) + 17 L-Leucyl-tRNA(Leu) + 13 L-Lysine-tRNA (Lys) + 5 L-Methionyl-tRNA (Met) + 10 L-Phenylalanyl-tRNA(Phe) + 3 L-Prolyl-tRNA(Pro) + 17 L-Seryl-tRNA(Ser) + 14 L-Threonyl-tRNA(Thr) + 2 L-Tryptophanyl-tRNA(Trp) + 13 L-Valyl-tRNA(Val) + 14 L-Aspartyl-tRNA(Asp) + 13 L-Glutamyl-tRNA(Glu) => 822 H+ + 822 Phosphate + 411 ADP + 411 GDP + 5 tRNA(Tyr) + 12 tRNA(Ala) + 11 tRNA(Arg) + 12 tRNA(Asn) + 4 tRNA(Cys) + 12 tRNA(Gln) + 15 tRNA(Gly) + 2 tRNA(His) + 11 tRNA(Ile) + 17 tRNA(Leu) + 13 tRNA(Lys) + 5 tRNA(Met) + 10 tRNA(Phe) + 3 tRNA(Pro) + 17 tRNA(Ser) + 14 tRNA(Thr) + 2 tRNA(Trp) + 13 tRNA(Val) + 14 tRNA(Asp) + 13 tRNA (Glu) + PAS_chr3_0143_peptide  (cytoplasm)

17157. r_PAS_chr3_0197_peptide_translation
   1258 H2O + 629 ATP + 629 GTP + 6 L-Tyrosyl-tRNA(Tyr) + 22 L-Alanyl-tRNA(Ala) + 12 L-Arginyl-tRNA(Arg) + 18 L-Asparaginyl-tRNA(Asn) + 12 L-Glutaminyl-tRNA(Gln) + 24 Glycyl-tRNA(Gly) + 3 L-Histidyl-tRNA(His) + 18 L-Isoleucyl-tRNA(Ile) + 41 L-Leucyl-tRNA(Leu) + 21 L-Lysine-tRNA (Lys) + 6 L-Methionyl-tRNA (Met) + 20 L-Phenylalanyl-tRNA(Phe) + 13 L-Prolyl-tRNA(Pro) + 27 L-Seryl-tRNA(Ser) + 19 L-Threonyl-tRNA(Thr) + 14 L-Valyl-tRNA(Val) + 15 L-Aspartyl-tRNA(Asp) + 23 L-Glutamyl-tRNA(Glu) => 1258 H+ + 1258 Phosphate + 629 ADP + 629 GDP + 6 tRNA(Tyr) + 22 tRNA(Ala) + 12 tRNA(Arg) + 18 tRNA(Asn) + 12 tRNA(Gln) + 24 tRNA(Gly) + 3 tRNA(His) + 18 tRNA(Ile) + 41 tRNA(Leu) + 21 tRNA(Lys) + 6 tRNA(Met) + 20 tRNA(Phe) + 13 tRNA(Pro) + 27 tRNA(Ser) + 19 tRNA(Thr) + 14 tRNA(Val) + 15 tRNA(Asp) + 23 tRNA (Glu) + PAS_chr3_0197_peptide  (cytoplasm)

17158. r_PAS_chr3_0280_peptide_translation
   1342 H2O + 671 ATP + 671 GTP + 18 L-Tyrosyl-tRNA(Tyr) + 18 L-Alanyl-tRNA(Ala) + 12 L-Arginyl-tRNA(Arg) + 27 L-Asparaginyl-tRNA(Asn) + L-Cysteinyl-tRNA(Cys) + 14 L-Glutaminyl-tRNA(Gln) + 16 Glycyl-tRNA(Gly) + 6 L-Histidyl-tRNA(His) + 25 L-Isoleucyl-tRNA(Ile) + 44 L-Leucyl-tRNA(Leu) + 23 L-Lysine-tRNA (Lys) + 4 L-Methionyl-tRNA (Met) + 14 L-Phenylalanyl-tRNA(Phe) + 8 L-Prolyl-tRNA(Pro) + 31 L-Seryl-tRNA(Ser) + 16 L-Threonyl-tRNA(Thr) + 13 L-Valyl-tRNA(Val) + 25 L-Aspartyl-tRNA(Asp) + 20 L-Glutamyl-tRNA(Glu) => 1342 H+ + 1342 Phosphate + 671 ADP + 671 GDP + 18 tRNA(Tyr) + 18 tRNA(Ala) + 12 tRNA(Arg) + 27 tRNA(Asn) + tRNA(Cys) + 14 tRNA(Gln) + 16 tRNA(Gly) + 6 tRNA(His) + 25 tRNA(Ile) + 44 tRNA(Leu) + 23 tRNA(Lys) + 4 tRNA(Met) + 14 tRNA(Phe) + 8 tRNA(Pro) + 31 tRNA(Ser) + 16 tRNA(Thr) + 13 tRNA(Val) + 25 tRNA(Asp) + 20 tRNA (Glu) + PAS_chr3_0280_peptide  (cytoplasm)

17159. r_PAS_chr3_0338_peptide_translation
   826 H2O + 413 ATP + 413 GTP + 8 L-Tyrosyl-tRNA(Tyr) + 12 L-Alanyl-tRNA(Ala) + 6 L-Arginyl-tRNA(Arg) + 15 L-Asparaginyl-tRNA(Asn) + 6 L-Cysteinyl-tRNA(Cys) + 13 L-Glutaminyl-tRNA(Gln) + 7 Glycyl-tRNA(Gly) + 5 L-Histidyl-tRNA(His) + 12 L-Isoleucyl-tRNA(Ile) + 22 L-Leucyl-tRNA(Leu) + 12 L-Lysine-tRNA (Lys) + 4 L-Methionyl-tRNA (Met) + 10 L-Phenylalanyl-tRNA(Phe) + 14 L-Prolyl-tRNA(Pro) + 14 L-Seryl-tRNA(Ser) + 12 L-Threonyl-tRNA(Thr) + 2 L-Tryptophanyl-tRNA(Trp) + 7 L-Valyl-tRNA(Val) + 10 L-Aspartyl-tRNA(Asp) + 15 L-Glutamyl-tRNA(Glu) => 826 H+ + 826 Phosphate + 413 ADP + 413 GDP + 8 tRNA(Tyr) + 12 tRNA(Ala) + 6 tRNA(Arg) + 15 tRNA(Asn) + 6 tRNA(Cys) + 13 tRNA(Gln) + 7 tRNA(Gly) + 5 tRNA(His) + 12 tRNA(Ile) + 22 tRNA(Leu) + 12 tRNA(Lys) + 4 tRNA(Met) + 10 tRNA(Phe) + 14 tRNA(Pro) + 14 tRNA(Ser) + 12 tRNA(Thr) + 2 tRNA(Trp) + 7 tRNA(Val) + 10 tRNA(Asp) + 15 tRNA (Glu) + PAS_chr3_0338_peptide  (cytoplasm)

17160. r_PAS_chr3_0343_peptide_translation
   1478 H2O + 739 ATP + 739 GTP + 18 L-Tyrosyl-tRNA(Tyr) + 10 L-Alanyl-tRNA(Ala) + 14 L-Arginyl-tRNA(Arg) + 31 L-Asparaginyl-tRNA(Asn) + 4 L-Cysteinyl-tRNA(Cys) + 17 L-Glutaminyl-tRNA(Gln) + 12 Glycyl-tRNA(Gly) + 6 L-Histidyl-tRNA(His) + 37 L-Isoleucyl-tRNA(Ile) + 42 L-Leucyl-tRNA(Leu) + 22 L-Lysine-tRNA (Lys) + 5 L-Methionyl-tRNA (Met) + 20 L-Phenylalanyl-tRNA(Phe) + 18 L-Prolyl-tRNA(Pro) + 24 L-Seryl-tRNA(Ser) + 23 L-Threonyl-tRNA(Thr) + 2 L-Tryptophanyl-tRNA(Trp) + 20 L-Valyl-tRNA(Val) + 24 L-Aspartyl-tRNA(Asp) + 20 L-Glutamyl-tRNA(Glu) => 1478 H+ + 1478 Phosphate + 739 ADP + 739 GDP + 18 tRNA(Tyr) + 10 tRNA(Ala) + 14 tRNA(Arg) + 31 tRNA(Asn) + 4 tRNA(Cys) + 17 tRNA(Gln) + 12 tRNA(Gly) + 6 tRNA(His) + 37 tRNA(Ile) + 42 tRNA(Leu) + 22 tRNA(Lys) + 5 tRNA(Met) + 20 tRNA(Phe) + 18 tRNA(Pro) + 24 tRNA(Ser) + 23 tRNA(Thr) + 2 tRNA(Trp) + 20 tRNA(Val) + 24 tRNA(Asp) + 20 tRNA (Glu) + PAS_chr3_0343_peptide  (cytoplasm)

17161. r_PAS_chr3_0370_peptide_translation
   2642 H2O + 1321 ATP + 1321 GTP + 31 L-Tyrosyl-tRNA(Tyr) + 31 L-Alanyl-tRNA(Ala) + 29 L-Arginyl-tRNA(Arg) + 34 L-Asparaginyl-tRNA(Asn) + 6 L-Cysteinyl-tRNA(Cys) + 32 L-Glutaminyl-tRNA(Gln) + 33 Glycyl-tRNA(Gly) + 17 L-Histidyl-tRNA(His) + 45 L-Isoleucyl-tRNA(Ile) + 72 L-Leucyl-tRNA(Leu) + 45 L-Lysine-tRNA (Lys) + 9 L-Methionyl-tRNA (Met) + 44 L-Phenylalanyl-tRNA(Phe) + 39 L-Prolyl-tRNA(Pro) + 50 L-Seryl-tRNA(Ser) + 25 L-Threonyl-tRNA(Thr) + 6 L-Tryptophanyl-tRNA(Trp) + 30 L-Valyl-tRNA(Val) + 42 L-Aspartyl-tRNA(Asp) + 40 L-Glutamyl-tRNA(Glu) => 2642 H+ + 2642 Phosphate + 1321 ADP + 1321 GDP + 31 tRNA(Tyr) + 31 tRNA(Ala) + 29 tRNA(Arg) + 34 tRNA(Asn) + 6 tRNA(Cys) + 32 tRNA(Gln) + 33 tRNA(Gly) + 17 tRNA(His) + 45 tRNA(Ile) + 72 tRNA(Leu) + 45 tRNA(Lys) + 9 tRNA(Met) + 44 tRNA(Phe) + 39 tRNA(Pro) + 50 tRNA(Ser) + 25 tRNA(Thr) + 6 tRNA(Trp) + 30 tRNA(Val) + 42 tRNA(Asp) + 40 tRNA (Glu) + PAS_chr3_0370_peptide  (cytoplasm)

17162. r_PAS_chr3_0475_peptide_translation
   1974 H2O + 987 ATP + 987 GTP + 18 L-Tyrosyl-tRNA(Tyr) + 11 L-Alanyl-tRNA(Ala) + 19 L-Arginyl-tRNA(Arg) + 29 L-Asparaginyl-tRNA(Asn) + L-Cysteinyl-tRNA(Cys) + 16 L-Glutaminyl-tRNA(Gln) + 15 Glycyl-tRNA(Gly) + 8 L-Histidyl-tRNA(His) + 48 L-Isoleucyl-tRNA(Ile) + 67 L-Leucyl-tRNA(Leu) + 24 L-Lysine-tRNA (Lys) + 11 L-Methionyl-tRNA (Met) + 23 L-Phenylalanyl-tRNA(Phe) + 26 L-Prolyl-tRNA(Pro) + 46 L-Seryl-tRNA(Ser) + 24 L-Threonyl-tRNA(Thr) + 3 L-Tryptophanyl-tRNA(Trp) + 31 L-Valyl-tRNA(Val) + 32 L-Aspartyl-tRNA(Asp) + 41 L-Glutamyl-tRNA(Glu) => 1974 H+ + 1974 Phosphate + 987 ADP + 987 GDP + 18 tRNA(Tyr) + 11 tRNA(Ala) + 19 tRNA(Arg) + 29 tRNA(Asn) + tRNA(Cys) + 16 tRNA(Gln) + 15 tRNA(Gly) + 8 tRNA(His) + 48 tRNA(Ile) + 67 tRNA(Leu) + 24 tRNA(Lys) + 11 tRNA(Met) + 23 tRNA(Phe) + 26 tRNA(Pro) + 46 tRNA(Ser) + 24 tRNA(Thr) + 3 tRNA(Trp) + 31 tRNA(Val) + 32 tRNA(Asp) + 41 tRNA (Glu) + PAS_chr3_0475_peptide  (cytoplasm)

17163. r_PAS_chr3_0483_peptide_translation
   1882 H2O + 941 ATP + 941 GTP + 31 L-Tyrosyl-tRNA(Tyr) + 15 L-Alanyl-tRNA(Ala) + 21 L-Arginyl-tRNA(Arg) + 31 L-Asparaginyl-tRNA(Asn) + 4 L-Cysteinyl-tRNA(Cys) + 20 L-Glutaminyl-tRNA(Gln) + 33 Glycyl-tRNA(Gly) + 14 L-Histidyl-tRNA(His) + 30 L-Isoleucyl-tRNA(Ile) + 43 L-Leucyl-tRNA(Leu) + 21 L-Lysine-tRNA (Lys) + 12 L-Methionyl-tRNA (Met) + 25 L-Phenylalanyl-tRNA(Phe) + 18 L-Prolyl-tRNA(Pro) + 26 L-Seryl-tRNA(Ser) + 28 L-Threonyl-tRNA(Thr) + 15 L-Tryptophanyl-tRNA(Trp) + 23 L-Valyl-tRNA(Val) + 32 L-Aspartyl-tRNA(Asp) + 28 L-Glutamyl-tRNA(Glu) => 1882 H+ + 1882 Phosphate + 941 ADP + 941 GDP + 31 tRNA(Tyr) + 15 tRNA(Ala) + 21 tRNA(Arg) + 31 tRNA(Asn) + 4 tRNA(Cys) + 20 tRNA(Gln) + 33 tRNA(Gly) + 14 tRNA(His) + 30 tRNA(Ile) + 43 tRNA(Leu) + 21 tRNA(Lys) + 12 tRNA(Met) + 25 tRNA(Phe) + 18 tRNA(Pro) + 26 tRNA(Ser) + 28 tRNA(Thr) + 15 tRNA(Trp) + 23 tRNA(Val) + 32 tRNA(Asp) + 28 tRNA (Glu) + PAS_chr3_0483_peptide  (cytoplasm)

17164. r_PAS_chr3_0509_peptide_translation
   610 H2O + 305 ATP + 305 GTP + 5 L-Alanyl-tRNA(Ala) + 3 L-Arginyl-tRNA(Arg) + 11 L-Asparaginyl-tRNA(Asn) + 6 L-Glutaminyl-tRNA(Gln) + 11 Glycyl-tRNA(Gly) + 4 L-Histidyl-tRNA(His) + 10 L-Isoleucyl-tRNA(Ile) + 9 L-Leucyl-tRNA(Leu) + 22 L-Lysine-tRNA (Lys) + 3 L-Methionyl-tRNA (Met) + 10 L-Phenylalanyl-tRNA(Phe) + 9 L-Prolyl-tRNA(Pro) + 14 L-Seryl-tRNA(Ser) + 13 L-Threonyl-tRNA(Thr) + 9 L-Valyl-tRNA(Val) + 7 L-Aspartyl-tRNA(Asp) + 6 L-Glutamyl-tRNA(Glu) => 610 H+ + 610 Phosphate + 305 ADP + 305 GDP + 5 tRNA(Ala) + 3 tRNA(Arg) + 11 tRNA(Asn) + 6 tRNA(Gln) + 11 tRNA(Gly) + 4 tRNA(His) + 10 tRNA(Ile) + 9 tRNA(Leu) + 22 tRNA(Lys) + 3 tRNA(Met) + 10 tRNA(Phe) + 9 tRNA(Pro) + 14 tRNA(Ser) + 13 tRNA(Thr) + 9 tRNA(Val) + 7 tRNA(Asp) + 6 tRNA (Glu) + PAS_chr3_0509_peptide  (cytoplasm)

17165. r_PAS_chr3_0515_peptide_translation
   1854 H2O + 927 ATP + 927 GTP + 21 L-Tyrosyl-tRNA(Tyr) + 30 L-Alanyl-tRNA(Ala) + 26 L-Arginyl-tRNA(Arg) + 21 L-Asparaginyl-tRNA(Asn) + 17 L-Glutaminyl-tRNA(Gln) + 26 Glycyl-tRNA(Gly) + 18 L-Histidyl-tRNA(His) + 18 L-Isoleucyl-tRNA(Ile) + 36 L-Leucyl-tRNA(Leu) + 28 L-Lysine-tRNA (Lys) + 18 L-Methionyl-tRNA (Met) + 23 L-Phenylalanyl-tRNA(Phe) + 25 L-Prolyl-tRNA(Pro) + 27 L-Seryl-tRNA(Ser) + 15 L-Threonyl-tRNA(Thr) + 13 L-Tryptophanyl-tRNA(Trp) + 33 L-Valyl-tRNA(Val) + 38 L-Aspartyl-tRNA(Asp) + 30 L-Glutamyl-tRNA(Glu) => 1854 H+ + 1854 Phosphate + 927 ADP + 927 GDP + 21 tRNA(Tyr) + 30 tRNA(Ala) + 26 tRNA(Arg) + 21 tRNA(Asn) + 17 tRNA(Gln) + 26 tRNA(Gly) + 18 tRNA(His) + 18 tRNA(Ile) + 36 tRNA(Leu) + 28 tRNA(Lys) + 18 tRNA(Met) + 23 tRNA(Phe) + 25 tRNA(Pro) + 27 tRNA(Ser) + 15 tRNA(Thr) + 13 tRNA(Trp) + 33 tRNA(Val) + 38 tRNA(Asp) + 30 tRNA (Glu) + PAS_chr3_0515_peptide  (cytoplasm)

17166. r_PAS_chr3_0534_peptide_translation
   1086 H2O + 543 ATP + 543 GTP + 9 L-Tyrosyl-tRNA(Tyr) + 13 L-Alanyl-tRNA(Ala) + 16 L-Arginyl-tRNA(Arg) + 7 L-Asparaginyl-tRNA(Asn) + 4 L-Cysteinyl-tRNA(Cys) + 20 L-Glutaminyl-tRNA(Gln) + 13 Glycyl-tRNA(Gly) + 4 L-Histidyl-tRNA(His) + 17 L-Isoleucyl-tRNA(Ile) + 21 L-Leucyl-tRNA(Leu) + 23 L-Lysine-tRNA (Lys) + 8 L-Methionyl-tRNA (Met) + 7 L-Phenylalanyl-tRNA(Phe) + 29 L-Prolyl-tRNA(Pro) + 10 L-Seryl-tRNA(Ser) + 11 L-Threonyl-tRNA(Thr) + 17 L-Valyl-tRNA(Val) + 14 L-Aspartyl-tRNA(Asp) + 28 L-Glutamyl-tRNA(Glu) => 1086 H+ + 1086 Phosphate + 543 ADP + 543 GDP + 9 tRNA(Tyr) + 13 tRNA(Ala) + 16 tRNA(Arg) + 7 tRNA(Asn) + 4 tRNA(Cys) + 20 tRNA(Gln) + 13 tRNA(Gly) + 4 tRNA(His) + 17 tRNA(Ile) + 21 tRNA(Leu) + 23 tRNA(Lys) + 8 tRNA(Met) + 7 tRNA(Phe) + 29 tRNA(Pro) + 10 tRNA(Ser) + 11 tRNA(Thr) + 17 tRNA(Val) + 14 tRNA(Asp) + 28 tRNA (Glu) + PAS_chr3_0534_peptide  (cytoplasm)

17167. r_PAS_chr3_0538_peptide_translation
   4450 H2O + 2225 ATP + 2225 GTP + 37 L-Tyrosyl-tRNA(Tyr) + 69 L-Alanyl-tRNA(Ala) + 56 L-Arginyl-tRNA(Arg) + 50 L-Asparaginyl-tRNA(Asn) + 21 L-Cysteinyl-tRNA(Cys) + 36 L-Glutaminyl-tRNA(Gln) + 47 Glycyl-tRNA(Gly) + 27 L-Histidyl-tRNA(His) + 93 L-Isoleucyl-tRNA(Ile) + 144 L-Leucyl-tRNA(Leu) + 38 L-Lysine-tRNA (Lys) + 18 L-Methionyl-tRNA (Met) + 77 L-Phenylalanyl-tRNA(Phe) + 70 L-Prolyl-tRNA(Pro) + 70 L-Seryl-tRNA(Ser) + 56 L-Threonyl-tRNA(Thr) + 11 L-Tryptophanyl-tRNA(Trp) + 73 L-Valyl-tRNA(Val) + 53 L-Aspartyl-tRNA(Asp) + 66 L-Glutamyl-tRNA(Glu) => 4450 H+ + 4450 Phosphate + 2225 ADP + 2225 GDP + 37 tRNA(Tyr) + 69 tRNA(Ala) + 56 tRNA(Arg) + 50 tRNA(Asn) + 21 tRNA(Cys) + 36 tRNA(Gln) + 47 tRNA(Gly) + 27 tRNA(His) + 93 tRNA(Ile) + 144 tRNA(Leu) + 38 tRNA(Lys) + 18 tRNA(Met) + 77 tRNA(Phe) + 70 tRNA(Pro) + 70 tRNA(Ser) + 56 tRNA(Thr) + 11 tRNA(Trp) + 73 tRNA(Val) + 53 tRNA(Asp) + 66 tRNA (Glu) + PAS_chr3_0538_peptide  (cytoplasm)

17168. r_PAS_chr3_0614_peptide_translation
   3846 H2O + 1923 ATP + 1923 GTP + 41 L-Tyrosyl-tRNA(Tyr) + 71 L-Alanyl-tRNA(Ala) + 46 L-Arginyl-tRNA(Arg) + 60 L-Asparaginyl-tRNA(Asn) + 11 L-Cysteinyl-tRNA(Cys) + 60 L-Glutaminyl-tRNA(Gln) + 65 Glycyl-tRNA(Gly) + 15 L-Histidyl-tRNA(His) + 50 L-Isoleucyl-tRNA(Ile) + 104 L-Leucyl-tRNA(Leu) + 34 L-Lysine-tRNA (Lys) + 14 L-Methionyl-tRNA (Met) + 38 L-Phenylalanyl-tRNA(Phe) + 73 L-Prolyl-tRNA(Pro) + 70 L-Seryl-tRNA(Ser) + 45 L-Threonyl-tRNA(Thr) + 3 L-Tryptophanyl-tRNA(Trp) + 59 L-Valyl-tRNA(Val) + 49 L-Aspartyl-tRNA(Asp) + 53 L-Glutamyl-tRNA(Glu) => 3846 H+ + 3846 Phosphate + 1923 ADP + 1923 GDP + 41 tRNA(Tyr) + 71 tRNA(Ala) + 46 tRNA(Arg) + 60 tRNA(Asn) + 11 tRNA(Cys) + 60 tRNA(Gln) + 65 tRNA(Gly) + 15 tRNA(His) + 50 tRNA(Ile) + 104 tRNA(Leu) + 34 tRNA(Lys) + 14 tRNA(Met) + 38 tRNA(Phe) + 73 tRNA(Pro) + 70 tRNA(Ser) + 45 tRNA(Thr) + 3 tRNA(Trp) + 59 tRNA(Val) + 49 tRNA(Asp) + 53 tRNA (Glu) + PAS_chr3_0614_peptide  (cytoplasm)

17169. r_PAS_chr3_0685_peptide_translation
   846 H2O + 423 ATP + 423 GTP + 10 L-Tyrosyl-tRNA(Tyr) + 12 L-Alanyl-tRNA(Ala) + 9 L-Arginyl-tRNA(Arg) + 13 L-Asparaginyl-tRNA(Asn) + 4 L-Cysteinyl-tRNA(Cys) + 16 L-Glutaminyl-tRNA(Gln) + 14 Glycyl-tRNA(Gly) + L-Histidyl-tRNA(His) + 11 L-Isoleucyl-tRNA(Ile) + 14 L-Leucyl-tRNA(Leu) + 13 L-Lysine-tRNA (Lys) + 5 L-Methionyl-tRNA (Met) + 18 L-Phenylalanyl-tRNA(Phe) + 4 L-Prolyl-tRNA(Pro) + 15 L-Seryl-tRNA(Ser) + 10 L-Threonyl-tRNA(Thr) + L-Tryptophanyl-tRNA(Trp) + 18 L-Valyl-tRNA(Val) + 12 L-Aspartyl-tRNA(Asp) + 11 L-Glutamyl-tRNA(Glu) => 846 H+ + 846 Phosphate + 423 ADP + 423 GDP + 10 tRNA(Tyr) + 12 tRNA(Ala) + 9 tRNA(Arg) + 13 tRNA(Asn) + 4 tRNA(Cys) + 16 tRNA(Gln) + 14 tRNA(Gly) + tRNA(His) + 11 tRNA(Ile) + 14 tRNA(Leu) + 13 tRNA(Lys) + 5 tRNA(Met) + 18 tRNA(Phe) + 4 tRNA(Pro) + 15 tRNA(Ser) + 10 tRNA(Thr) + tRNA(Trp) + 18 tRNA(Val) + 12 tRNA(Asp) + 11 tRNA (Glu) + PAS_chr3_0685_peptide  (cytoplasm)

17170. r_PAS_chr3_0690_peptide_translation
   1178 H2O + 589 ATP + 589 GTP + 14 L-Tyrosyl-tRNA(Tyr) + 17 L-Alanyl-tRNA(Ala) + 10 L-Arginyl-tRNA(Arg) + 10 L-Asparaginyl-tRNA(Asn) + L-Cysteinyl-tRNA(Cys) + 23 L-Glutaminyl-tRNA(Gln) + 15 Glycyl-tRNA(Gly) + 10 L-Histidyl-tRNA(His) + 20 L-Isoleucyl-tRNA(Ile) + 41 L-Leucyl-tRNA(Leu) + 10 L-Lysine-tRNA (Lys) + 2 L-Methionyl-tRNA (Met) + 11 L-Phenylalanyl-tRNA(Phe) + 5 L-Prolyl-tRNA(Pro) + 31 L-Seryl-tRNA(Ser) + 9 L-Threonyl-tRNA(Thr) + 2 L-Tryptophanyl-tRNA(Trp) + 20 L-Valyl-tRNA(Val) + 14 L-Aspartyl-tRNA(Asp) + 29 L-Glutamyl-tRNA(Glu) => 1178 H+ + 1178 Phosphate + 589 ADP + 589 GDP + 14 tRNA(Tyr) + 17 tRNA(Ala) + 10 tRNA(Arg) + 10 tRNA(Asn) + tRNA(Cys) + 23 tRNA(Gln) + 15 tRNA(Gly) + 10 tRNA(His) + 20 tRNA(Ile) + 41 tRNA(Leu) + 10 tRNA(Lys) + 2 tRNA(Met) + 11 tRNA(Phe) + 5 tRNA(Pro) + 31 tRNA(Ser) + 9 tRNA(Thr) + 2 tRNA(Trp) + 20 tRNA(Val) + 14 tRNA(Asp) + 29 tRNA (Glu) + PAS_chr3_0690_peptide  (cytoplasm)

17171. r_PAS_chr3_0787_peptide_translation
   2322 H2O + 1161 ATP + 1161 GTP + 36 L-Tyrosyl-tRNA(Tyr) + 25 L-Alanyl-tRNA(Ala) + 34 L-Arginyl-tRNA(Arg) + 36 L-Asparaginyl-tRNA(Asn) + 8 L-Cysteinyl-tRNA(Cys) + 18 L-Glutaminyl-tRNA(Gln) + 35 Glycyl-tRNA(Gly) + 16 L-Histidyl-tRNA(His) + 37 L-Isoleucyl-tRNA(Ile) + 52 L-Leucyl-tRNA(Leu) + 34 L-Lysine-tRNA (Lys) + 11 L-Methionyl-tRNA (Met) + 38 L-Phenylalanyl-tRNA(Phe) + 31 L-Prolyl-tRNA(Pro) + 35 L-Seryl-tRNA(Ser) + 24 L-Threonyl-tRNA(Thr) + 9 L-Tryptophanyl-tRNA(Trp) + 28 L-Valyl-tRNA(Val) + 35 L-Aspartyl-tRNA(Asp) + 38 L-Glutamyl-tRNA(Glu) => 2322 H+ + 2322 Phosphate + 1161 ADP + 1161 GDP + 36 tRNA(Tyr) + 25 tRNA(Ala) + 34 tRNA(Arg) + 36 tRNA(Asn) + 8 tRNA(Cys) + 18 tRNA(Gln) + 35 tRNA(Gly) + 16 tRNA(His) + 37 tRNA(Ile) + 52 tRNA(Leu) + 34 tRNA(Lys) + 11 tRNA(Met) + 38 tRNA(Phe) + 31 tRNA(Pro) + 35 tRNA(Ser) + 24 tRNA(Thr) + 9 tRNA(Trp) + 28 tRNA(Val) + 35 tRNA(Asp) + 38 tRNA (Glu) + PAS_chr3_0787_peptide  (cytoplasm)

17172. r_PAS_chr3_0856_peptide_translation
   4122 H2O + 2061 ATP + 2061 GTP + 31 L-Tyrosyl-tRNA(Tyr) + 67 L-Alanyl-tRNA(Ala) + 28 L-Arginyl-tRNA(Arg) + 55 L-Asparaginyl-tRNA(Asn) + 9 L-Cysteinyl-tRNA(Cys) + 49 L-Glutaminyl-tRNA(Gln) + 63 Glycyl-tRNA(Gly) + 19 L-Histidyl-tRNA(His) + 64 L-Isoleucyl-tRNA(Ile) + 106 L-Leucyl-tRNA(Leu) + 81 L-Lysine-tRNA (Lys) + 11 L-Methionyl-tRNA (Met) + 56 L-Phenylalanyl-tRNA(Phe) + 53 L-Prolyl-tRNA(Pro) + 71 L-Seryl-tRNA(Ser) + 49 L-Threonyl-tRNA(Thr) + 8 L-Tryptophanyl-tRNA(Trp) + 58 L-Valyl-tRNA(Val) + 76 L-Aspartyl-tRNA(Asp) + 76 L-Glutamyl-tRNA(Glu) => 4122 H+ + 4122 Phosphate + 2061 ADP + 2061 GDP + 31 tRNA(Tyr) + 67 tRNA(Ala) + 28 tRNA(Arg) + 55 tRNA(Asn) + 9 tRNA(Cys) + 49 tRNA(Gln) + 63 tRNA(Gly) + 19 tRNA(His) + 64 tRNA(Ile) + 106 tRNA(Leu) + 81 tRNA(Lys) + 11 tRNA(Met) + 56 tRNA(Phe) + 53 tRNA(Pro) + 71 tRNA(Ser) + 49 tRNA(Thr) + 8 tRNA(Trp) + 58 tRNA(Val) + 76 tRNA(Asp) + 76 tRNA (Glu) + PAS_chr3_0856_peptide  (cytoplasm)

17173. r_PAS_chr3_0924_peptide_translation
   674 H2O + 337 ATP + 337 GTP + 6 L-Tyrosyl-tRNA(Tyr) + 9 L-Alanyl-tRNA(Ala) + 9 L-Arginyl-tRNA(Arg) + 6 L-Asparaginyl-tRNA(Asn) + 3 L-Cysteinyl-tRNA(Cys) + 6 L-Glutaminyl-tRNA(Gln) + 8 Glycyl-tRNA(Gly) + 2 L-Histidyl-tRNA(His) + 10 L-Isoleucyl-tRNA(Ile) + 17 L-Leucyl-tRNA(Leu) + 10 L-Lysine-tRNA (Lys) + 4 L-Methionyl-tRNA (Met) + 6 L-Phenylalanyl-tRNA(Phe) + 20 L-Prolyl-tRNA(Pro) + 11 L-Seryl-tRNA(Ser) + 4 L-Threonyl-tRNA(Thr) + 3 L-Tryptophanyl-tRNA(Trp) + 9 L-Valyl-tRNA(Val) + 12 L-Aspartyl-tRNA(Asp) + 13 L-Glutamyl-tRNA(Glu) => 674 H+ + 674 Phosphate + 337 ADP + 337 GDP + 6 tRNA(Tyr) + 9 tRNA(Ala) + 9 tRNA(Arg) + 6 tRNA(Asn) + 3 tRNA(Cys) + 6 tRNA(Gln) + 8 tRNA(Gly) + 2 tRNA(His) + 10 tRNA(Ile) + 17 tRNA(Leu) + 10 tRNA(Lys) + 4 tRNA(Met) + 6 tRNA(Phe) + 20 tRNA(Pro) + 11 tRNA(Ser) + 4 tRNA(Thr) + 3 tRNA(Trp) + 9 tRNA(Val) + 12 tRNA(Asp) + 13 tRNA (Glu) + PAS_chr3_0924_peptide  (cytoplasm)

17174. r_PAS_chr3_0990_peptide_translation
   2646 H2O + 1323 ATP + 1323 GTP + 10 L-Tyrosyl-tRNA(Tyr) + 28 L-Alanyl-tRNA(Ala) + 29 L-Arginyl-tRNA(Arg) + 46 L-Asparaginyl-tRNA(Asn) + L-Cysteinyl-tRNA(Cys) + 28 L-Glutaminyl-tRNA(Gln) + 20 Glycyl-tRNA(Gly) + 10 L-Histidyl-tRNA(His) + 44 L-Isoleucyl-tRNA(Ile) + 56 L-Leucyl-tRNA(Leu) + 54 L-Lysine-tRNA (Lys) + 12 L-Methionyl-tRNA (Met) + 26 L-Phenylalanyl-tRNA(Phe) + 27 L-Prolyl-tRNA(Pro) + 64 L-Seryl-tRNA(Ser) + 39 L-Threonyl-tRNA(Thr) + 4 L-Tryptophanyl-tRNA(Trp) + 44 L-Valyl-tRNA(Val) + 51 L-Aspartyl-tRNA(Asp) + 68 L-Glutamyl-tRNA(Glu) => 2646 H+ + 2646 Phosphate + 1323 ADP + 1323 GDP + 10 tRNA(Tyr) + 28 tRNA(Ala) + 29 tRNA(Arg) + 46 tRNA(Asn) + tRNA(Cys) + 28 tRNA(Gln) + 20 tRNA(Gly) + 10 tRNA(His) + 44 tRNA(Ile) + 56 tRNA(Leu) + 54 tRNA(Lys) + 12 tRNA(Met) + 26 tRNA(Phe) + 27 tRNA(Pro) + 64 tRNA(Ser) + 39 tRNA(Thr) + 4 tRNA(Trp) + 44 tRNA(Val) + 51 tRNA(Asp) + 68 tRNA (Glu) + PAS_chr3_0990_peptide  (cytoplasm)

17175. r_PAS_chr3_1014_peptide_translation
   1138 H2O + 569 ATP + 569 GTP + 7 L-Tyrosyl-tRNA(Tyr) + 19 L-Alanyl-tRNA(Ala) + 10 L-Arginyl-tRNA(Arg) + 10 L-Asparaginyl-tRNA(Asn) + 2 L-Cysteinyl-tRNA(Cys) + 11 L-Glutaminyl-tRNA(Gln) + 19 Glycyl-tRNA(Gly) + L-Histidyl-tRNA(His) + 20 L-Isoleucyl-tRNA(Ile) + 30 L-Leucyl-tRNA(Leu) + 30 L-Lysine-tRNA (Lys) + 4 L-Methionyl-tRNA (Met) + 19 L-Phenylalanyl-tRNA(Phe) + 15 L-Prolyl-tRNA(Pro) + 23 L-Seryl-tRNA(Ser) + 16 L-Threonyl-tRNA(Thr) + 4 L-Tryptophanyl-tRNA(Trp) + 21 L-Valyl-tRNA(Val) + 9 L-Aspartyl-tRNA(Asp) + 14 L-Glutamyl-tRNA(Glu) => 1138 H+ + 1138 Phosphate + 569 ADP + 569 GDP + 7 tRNA(Tyr) + 19 tRNA(Ala) + 10 tRNA(Arg) + 10 tRNA(Asn) + 2 tRNA(Cys) + 11 tRNA(Gln) + 19 tRNA(Gly) + tRNA(His) + 20 tRNA(Ile) + 30 tRNA(Leu) + 30 tRNA(Lys) + 4 tRNA(Met) + 19 tRNA(Phe) + 15 tRNA(Pro) + 23 tRNA(Ser) + 16 tRNA(Thr) + 4 tRNA(Trp) + 21 tRNA(Val) + 9 tRNA(Asp) + 14 tRNA (Glu) + PAS_chr3_1014_peptide  (cytoplasm)

17176. r_PAS_chr3_1018_peptide_translation
   2726 H2O + 1363 ATP + 1363 GTP + 48 L-Tyrosyl-tRNA(Tyr) + 65 L-Alanyl-tRNA(Ala) + 26 L-Arginyl-tRNA(Arg) + 39 L-Asparaginyl-tRNA(Asn) + 9 L-Cysteinyl-tRNA(Cys) + 30 L-Glutaminyl-tRNA(Gln) + 31 Glycyl-tRNA(Gly) + 16 L-Histidyl-tRNA(His) + 34 L-Isoleucyl-tRNA(Ile) + 90 L-Leucyl-tRNA(Leu) + 32 L-Lysine-tRNA (Lys) + 20 L-Methionyl-tRNA (Met) + 29 L-Phenylalanyl-tRNA(Phe) + 30 L-Prolyl-tRNA(Pro) + 44 L-Seryl-tRNA(Ser) + 33 L-Threonyl-tRNA(Thr) + 3 L-Tryptophanyl-tRNA(Trp) + 29 L-Valyl-tRNA(Val) + 37 L-Aspartyl-tRNA(Asp) + 36 L-Glutamyl-tRNA(Glu) => 2726 H+ + 2726 Phosphate + 1363 ADP + 1363 GDP + 48 tRNA(Tyr) + 65 tRNA(Ala) + 26 tRNA(Arg) + 39 tRNA(Asn) + 9 tRNA(Cys) + 30 tRNA(Gln) + 31 tRNA(Gly) + 16 tRNA(His) + 34 tRNA(Ile) + 90 tRNA(Leu) + 32 tRNA(Lys) + 20 tRNA(Met) + 29 tRNA(Phe) + 30 tRNA(Pro) + 44 tRNA(Ser) + 33 tRNA(Thr) + 3 tRNA(Trp) + 29 tRNA(Val) + 37 tRNA(Asp) + 36 tRNA (Glu) + PAS_chr3_1018_peptide  (cytoplasm)

17177. r_PAS_chr3_1098_peptide_translation
   766 H2O + 383 ATP + 383 GTP + 8 L-Tyrosyl-tRNA(Tyr) + 7 L-Alanyl-tRNA(Ala) + 8 L-Arginyl-tRNA(Arg) + 12 L-Asparaginyl-tRNA(Asn) + 4 L-Cysteinyl-tRNA(Cys) + 9 L-Glutaminyl-tRNA(Gln) + 11 Glycyl-tRNA(Gly) + 5 L-Histidyl-tRNA(His) + 12 L-Isoleucyl-tRNA(Ile) + 22 L-Leucyl-tRNA(Leu) + 9 L-Lysine-tRNA (Lys) + 4 L-Methionyl-tRNA (Met) + 6 L-Phenylalanyl-tRNA(Phe) + 5 L-Prolyl-tRNA(Pro) + 13 L-Seryl-tRNA(Ser) + 15 L-Threonyl-tRNA(Thr) + 2 L-Tryptophanyl-tRNA(Trp) + 14 L-Valyl-tRNA(Val) + 12 L-Aspartyl-tRNA(Asp) + 13 L-Glutamyl-tRNA(Glu) => 766 H+ + 766 Phosphate + 383 ADP + 383 GDP + 8 tRNA(Tyr) + 7 tRNA(Ala) + 8 tRNA(Arg) + 12 tRNA(Asn) + 4 tRNA(Cys) + 9 tRNA(Gln) + 11 tRNA(Gly) + 5 tRNA(His) + 12 tRNA(Ile) + 22 tRNA(Leu) + 9 tRNA(Lys) + 4 tRNA(Met) + 6 tRNA(Phe) + 5 tRNA(Pro) + 13 tRNA(Ser) + 15 tRNA(Thr) + 2 tRNA(Trp) + 14 tRNA(Val) + 12 tRNA(Asp) + 13 tRNA (Glu) + PAS_chr3_1098_peptide  (cytoplasm)

17178. r_PAS_chr3_1167_peptide_translation
   818 H2O + 409 ATP + 409 GTP + 9 L-Tyrosyl-tRNA(Tyr) + 12 L-Alanyl-tRNA(Ala) + 8 L-Arginyl-tRNA(Arg) + 11 L-Asparaginyl-tRNA(Asn) + 3 L-Cysteinyl-tRNA(Cys) + 12 L-Glutaminyl-tRNA(Gln) + 16 Glycyl-tRNA(Gly) + L-Histidyl-tRNA(His) + 16 L-Isoleucyl-tRNA(Ile) + 17 L-Leucyl-tRNA(Leu) + 13 L-Lysine-tRNA (Lys) + 5 L-Methionyl-tRNA (Met) + 8 L-Phenylalanyl-tRNA(Phe) + L-Prolyl-tRNA(Pro) + 17 L-Seryl-tRNA(Ser) + 14 L-Threonyl-tRNA(Thr) + 2 L-Tryptophanyl-tRNA(Trp) + 13 L-Valyl-tRNA(Val) + 15 L-Aspartyl-tRNA(Asp) + 11 L-Glutamyl-tRNA(Glu) => 818 H+ + 818 Phosphate + 409 ADP + 409 GDP + 9 tRNA(Tyr) + 12 tRNA(Ala) + 8 tRNA(Arg) + 11 tRNA(Asn) + 3 tRNA(Cys) + 12 tRNA(Gln) + 16 tRNA(Gly) + tRNA(His) + 16 tRNA(Ile) + 17 tRNA(Leu) + 13 tRNA(Lys) + 5 tRNA(Met) + 8 tRNA(Phe) + tRNA(Pro) + 17 tRNA(Ser) + 14 tRNA(Thr) + 2 tRNA(Trp) + 13 tRNA(Val) + 15 tRNA(Asp) + 11 tRNA (Glu) + PAS_chr3_1167_peptide  (cytoplasm)

17179. r_PAS_chr3_1229_peptide_translation
   3598 H2O + 1799 ATP + 1799 GTP + 38 L-Tyrosyl-tRNA(Tyr) + 26 L-Alanyl-tRNA(Ala) + 35 L-Arginyl-tRNA(Arg) + 69 L-Asparaginyl-tRNA(Asn) + 9 L-Cysteinyl-tRNA(Cys) + 46 L-Glutaminyl-tRNA(Gln) + 26 Glycyl-tRNA(Gly) + 22 L-Histidyl-tRNA(His) + 64 L-Isoleucyl-tRNA(Ile) + 127 L-Leucyl-tRNA(Leu) + 64 L-Lysine-tRNA (Lys) + 14 L-Methionyl-tRNA (Met) + 44 L-Phenylalanyl-tRNA(Phe) + 20 L-Prolyl-tRNA(Pro) + 70 L-Seryl-tRNA(Ser) + 44 L-Threonyl-tRNA(Thr) + 7 L-Tryptophanyl-tRNA(Trp) + 46 L-Valyl-tRNA(Val) + 71 L-Aspartyl-tRNA(Asp) + 57 L-Glutamyl-tRNA(Glu) => 3598 H+ + 3598 Phosphate + 1799 ADP + 1799 GDP + 38 tRNA(Tyr) + 26 tRNA(Ala) + 35 tRNA(Arg) + 69 tRNA(Asn) + 9 tRNA(Cys) + 46 tRNA(Gln) + 26 tRNA(Gly) + 22 tRNA(His) + 64 tRNA(Ile) + 127 tRNA(Leu) + 64 tRNA(Lys) + 14 tRNA(Met) + 44 tRNA(Phe) + 20 tRNA(Pro) + 70 tRNA(Ser) + 44 tRNA(Thr) + 7 tRNA(Trp) + 46 tRNA(Val) + 71 tRNA(Asp) + 57 tRNA (Glu) + PAS_chr3_1229_peptide  (cytoplasm)

17180. r_PAS_chr3_1259_peptide_translation
   1078 H2O + 539 ATP + 539 GTP + 8 L-Tyrosyl-tRNA(Tyr) + 17 L-Alanyl-tRNA(Ala) + 22 L-Arginyl-tRNA(Arg) + 16 L-Asparaginyl-tRNA(Asn) + 8 L-Cysteinyl-tRNA(Cys) + 9 L-Glutaminyl-tRNA(Gln) + 12 Glycyl-tRNA(Gly) + 3 L-Histidyl-tRNA(His) + 14 L-Isoleucyl-tRNA(Ile) + 29 L-Leucyl-tRNA(Leu) + 13 L-Lysine-tRNA (Lys) + 4 L-Methionyl-tRNA (Met) + 14 L-Phenylalanyl-tRNA(Phe) + 5 L-Prolyl-tRNA(Pro) + 20 L-Seryl-tRNA(Ser) + 14 L-Threonyl-tRNA(Thr) + 3 L-Tryptophanyl-tRNA(Trp) + 25 L-Valyl-tRNA(Val) + 10 L-Aspartyl-tRNA(Asp) + 23 L-Glutamyl-tRNA(Glu) => 1078 H+ + 1078 Phosphate + 539 ADP + 539 GDP + 8 tRNA(Tyr) + 17 tRNA(Ala) + 22 tRNA(Arg) + 16 tRNA(Asn) + 8 tRNA(Cys) + 9 tRNA(Gln) + 12 tRNA(Gly) + 3 tRNA(His) + 14 tRNA(Ile) + 29 tRNA(Leu) + 13 tRNA(Lys) + 4 tRNA(Met) + 14 tRNA(Phe) + 5 tRNA(Pro) + 20 tRNA(Ser) + 14 tRNA(Thr) + 3 tRNA(Trp) + 25 tRNA(Val) + 10 tRNA(Asp) + 23 tRNA (Glu) + PAS_chr3_1259_peptide  (cytoplasm)

17181. r_PAS_chr4_0078_peptide_translation
   2910 H2O + 1455 ATP + 1455 GTP + 13 L-Tyrosyl-tRNA(Tyr) + 35 L-Alanyl-tRNA(Ala) + 38 L-Arginyl-tRNA(Arg) + 43 L-Asparaginyl-tRNA(Asn) + 6 L-Cysteinyl-tRNA(Cys) + 44 L-Glutaminyl-tRNA(Gln) + 24 Glycyl-tRNA(Gly) + 21 L-Histidyl-tRNA(His) + 46 L-Isoleucyl-tRNA(Ile) + 85 L-Leucyl-tRNA(Leu) + 60 L-Lysine-tRNA (Lys) + 15 L-Methionyl-tRNA (Met) + 29 L-Phenylalanyl-tRNA(Phe) + 24 L-Prolyl-tRNA(Pro) + 72 L-Seryl-tRNA(Ser) + 41 L-Threonyl-tRNA(Thr) + 5 L-Tryptophanyl-tRNA(Trp) + 31 L-Valyl-tRNA(Val) + 48 L-Aspartyl-tRNA(Asp) + 47 L-Glutamyl-tRNA(Glu) => 2910 H+ + 2910 Phosphate + 1455 ADP + 1455 GDP + 13 tRNA(Tyr) + 35 tRNA(Ala) + 38 tRNA(Arg) + 43 tRNA(Asn) + 6 tRNA(Cys) + 44 tRNA(Gln) + 24 tRNA(Gly) + 21 tRNA(His) + 46 tRNA(Ile) + 85 tRNA(Leu) + 60 tRNA(Lys) + 15 tRNA(Met) + 29 tRNA(Phe) + 24 tRNA(Pro) + 72 tRNA(Ser) + 41 tRNA(Thr) + 5 tRNA(Trp) + 31 tRNA(Val) + 48 tRNA(Asp) + 47 tRNA (Glu) + PAS_chr4_0078_peptide  (cytoplasm)

17182. r_PAS_chr4_0088_peptide_translation
   5622 H2O + 2811 ATP + 2811 GTP + 35 L-Tyrosyl-tRNA(Tyr) + 59 L-Alanyl-tRNA(Ala) + 51 L-Arginyl-tRNA(Arg) + 76 L-Asparaginyl-tRNA(Asn) + 12 L-Cysteinyl-tRNA(Cys) + 79 L-Glutaminyl-tRNA(Gln) + 47 Glycyl-tRNA(Gly) + 22 L-Histidyl-tRNA(His) + 93 L-Isoleucyl-tRNA(Ile) + 189 L-Leucyl-tRNA(Leu) + 106 L-Lysine-tRNA (Lys) + 23 L-Methionyl-tRNA (Met) + 42 L-Phenylalanyl-tRNA(Phe) + 43 L-Prolyl-tRNA(Pro) + 123 L-Seryl-tRNA(Ser) + 69 L-Threonyl-tRNA(Thr) + 4 L-Tryptophanyl-tRNA(Trp) + 70 L-Valyl-tRNA(Val) + 90 L-Aspartyl-tRNA(Asp) + 172 L-Glutamyl-tRNA(Glu) => 5622 H+ + 5622 Phosphate + 2811 ADP + 2811 GDP + 35 tRNA(Tyr) + 59 tRNA(Ala) + 51 tRNA(Arg) + 76 tRNA(Asn) + 12 tRNA(Cys) + 79 tRNA(Gln) + 47 tRNA(Gly) + 22 tRNA(His) + 93 tRNA(Ile) + 189 tRNA(Leu) + 106 tRNA(Lys) + 23 tRNA(Met) + 42 tRNA(Phe) + 43 tRNA(Pro) + 123 tRNA(Ser) + 69 tRNA(Thr) + 4 tRNA(Trp) + 70 tRNA(Val) + 90 tRNA(Asp) + 172 tRNA (Glu) + PAS_chr4_0088_peptide  (cytoplasm)

17183. r_PAS_chr4_0103_peptide_translation
   1490 H2O + 745 ATP + 745 GTP + 19 L-Tyrosyl-tRNA(Tyr) + 27 L-Alanyl-tRNA(Ala) + 18 L-Arginyl-tRNA(Arg) + 16 L-Asparaginyl-tRNA(Asn) + L-Cysteinyl-tRNA(Cys) + 13 L-Glutaminyl-tRNA(Gln) + 19 Glycyl-tRNA(Gly) + 11 L-Histidyl-tRNA(His) + 14 L-Isoleucyl-tRNA(Ile) + 42 L-Leucyl-tRNA(Leu) + 26 L-Lysine-tRNA (Lys) + 13 L-Methionyl-tRNA (Met) + 16 L-Phenylalanyl-tRNA(Phe) + 21 L-Prolyl-tRNA(Pro) + 23 L-Seryl-tRNA(Ser) + 18 L-Threonyl-tRNA(Thr) + 5 L-Tryptophanyl-tRNA(Trp) + 27 L-Valyl-tRNA(Val) + 16 L-Aspartyl-tRNA(Asp) + 27 L-Glutamyl-tRNA(Glu) => 1490 H+ + 1490 Phosphate + 745 ADP + 745 GDP + 19 tRNA(Tyr) + 27 tRNA(Ala) + 18 tRNA(Arg) + 16 tRNA(Asn) + tRNA(Cys) + 13 tRNA(Gln) + 19 tRNA(Gly) + 11 tRNA(His) + 14 tRNA(Ile) + 42 tRNA(Leu) + 26 tRNA(Lys) + 13 tRNA(Met) + 16 tRNA(Phe) + 21 tRNA(Pro) + 23 tRNA(Ser) + 18 tRNA(Thr) + 5 tRNA(Trp) + 27 tRNA(Val) + 16 tRNA(Asp) + 27 tRNA (Glu) + PAS_chr4_0103_peptide  (cytoplasm)

17184. r_PAS_chr4_0156_peptide_translation
   2118 H2O + 1059 ATP + 1059 GTP + 15 L-Tyrosyl-tRNA(Tyr) + 29 L-Alanyl-tRNA(Ala) + 28 L-Arginyl-tRNA(Arg) + 33 L-Asparaginyl-tRNA(Asn) + 9 L-Cysteinyl-tRNA(Cys) + 24 L-Glutaminyl-tRNA(Gln) + 19 Glycyl-tRNA(Gly) + 11 L-Histidyl-tRNA(His) + 40 L-Isoleucyl-tRNA(Ile) + 65 L-Leucyl-tRNA(Leu) + 17 L-Lysine-tRNA (Lys) + 14 L-Methionyl-tRNA (Met) + 25 L-Phenylalanyl-tRNA(Phe) + 19 L-Prolyl-tRNA(Pro) + 55 L-Seryl-tRNA(Ser) + 29 L-Threonyl-tRNA(Thr) + 9 L-Tryptophanyl-tRNA(Trp) + 36 L-Valyl-tRNA(Val) + 28 L-Aspartyl-tRNA(Asp) + 24 L-Glutamyl-tRNA(Glu) => 2118 H+ + 2118 Phosphate + 1059 ADP + 1059 GDP + 15 tRNA(Tyr) + 29 tRNA(Ala) + 28 tRNA(Arg) + 33 tRNA(Asn) + 9 tRNA(Cys) + 24 tRNA(Gln) + 19 tRNA(Gly) + 11 tRNA(His) + 40 tRNA(Ile) + 65 tRNA(Leu) + 17 tRNA(Lys) + 14 tRNA(Met) + 25 tRNA(Phe) + 19 tRNA(Pro) + 55 tRNA(Ser) + 29 tRNA(Thr) + 9 tRNA(Trp) + 36 tRNA(Val) + 28 tRNA(Asp) + 24 tRNA (Glu) + PAS_chr4_0156_peptide  (cytoplasm)

17185. r_PAS_chr4_0225_peptide_translation
   3634 H2O + 1817 ATP + 1817 GTP + 25 L-Tyrosyl-tRNA(Tyr) + 65 L-Alanyl-tRNA(Ala) + 33 L-Arginyl-tRNA(Arg) + 49 L-Asparaginyl-tRNA(Asn) + 11 L-Cysteinyl-tRNA(Cys) + 25 L-Glutaminyl-tRNA(Gln) + 34 Glycyl-tRNA(Gly) + 17 L-Histidyl-tRNA(His) + 61 L-Isoleucyl-tRNA(Ile) + 96 L-Leucyl-tRNA(Leu) + 57 L-Lysine-tRNA (Lys) + 17 L-Methionyl-tRNA (Met) + 47 L-Phenylalanyl-tRNA(Phe) + 29 L-Prolyl-tRNA(Pro) + 95 L-Seryl-tRNA(Ser) + 50 L-Threonyl-tRNA(Thr) + 2 L-Tryptophanyl-tRNA(Trp) + 74 L-Valyl-tRNA(Val) + 52 L-Aspartyl-tRNA(Asp) + 69 L-Glutamyl-tRNA(Glu) => 3634 H+ + 3634 Phosphate + 1817 ADP + 1817 GDP + 25 tRNA(Tyr) + 65 tRNA(Ala) + 33 tRNA(Arg) + 49 tRNA(Asn) + 11 tRNA(Cys) + 25 tRNA(Gln) + 34 tRNA(Gly) + 17 tRNA(His) + 61 tRNA(Ile) + 96 tRNA(Leu) + 57 tRNA(Lys) + 17 tRNA(Met) + 47 tRNA(Phe) + 29 tRNA(Pro) + 95 tRNA(Ser) + 50 tRNA(Thr) + 2 tRNA(Trp) + 74 tRNA(Val) + 52 tRNA(Asp) + 69 tRNA (Glu) + PAS_chr4_0225_peptide  (cytoplasm)

17186. r_PAS_chr4_0261_peptide_translation
   1530 H2O + 765 ATP + 765 GTP + 19 L-Tyrosyl-tRNA(Tyr) + 19 L-Alanyl-tRNA(Ala) + 20 L-Arginyl-tRNA(Arg) + 27 L-Asparaginyl-tRNA(Asn) + 4 L-Cysteinyl-tRNA(Cys) + 12 L-Glutaminyl-tRNA(Gln) + 16 Glycyl-tRNA(Gly) + 9 L-Histidyl-tRNA(His) + 21 L-Isoleucyl-tRNA(Ile) + 41 L-Leucyl-tRNA(Leu) + 19 L-Lysine-tRNA (Lys) + 10 L-Methionyl-tRNA (Met) + 21 L-Phenylalanyl-tRNA(Phe) + 11 L-Prolyl-tRNA(Pro) + 34 L-Seryl-tRNA(Ser) + 23 L-Threonyl-tRNA(Thr) + 3 L-Tryptophanyl-tRNA(Trp) + 20 L-Valyl-tRNA(Val) + 31 L-Aspartyl-tRNA(Asp) + 22 L-Glutamyl-tRNA(Glu) => 1530 H+ + 1530 Phosphate + 765 ADP + 765 GDP + 19 tRNA(Tyr) + 19 tRNA(Ala) + 20 tRNA(Arg) + 27 tRNA(Asn) + 4 tRNA(Cys) + 12 tRNA(Gln) + 16 tRNA(Gly) + 9 tRNA(His) + 21 tRNA(Ile) + 41 tRNA(Leu) + 19 tRNA(Lys) + 10 tRNA(Met) + 21 tRNA(Phe) + 11 tRNA(Pro) + 34 tRNA(Ser) + 23 tRNA(Thr) + 3 tRNA(Trp) + 20 tRNA(Val) + 31 tRNA(Asp) + 22 tRNA (Glu) + PAS_chr4_0261_peptide  (cytoplasm)

17187. r_PAS_chr4_0297_peptide_translation
   2294 H2O + 1147 ATP + 1147 GTP + 10 L-Tyrosyl-tRNA(Tyr) + 37 L-Alanyl-tRNA(Ala) + 22 L-Arginyl-tRNA(Arg) + 35 L-Asparaginyl-tRNA(Asn) + 4 L-Cysteinyl-tRNA(Cys) + 33 L-Glutaminyl-tRNA(Gln) + 27 Glycyl-tRNA(Gly) + 9 L-Histidyl-tRNA(His) + 31 L-Isoleucyl-tRNA(Ile) + 61 L-Leucyl-tRNA(Leu) + 42 L-Lysine-tRNA (Lys) + 8 L-Methionyl-tRNA (Met) + 24 L-Phenylalanyl-tRNA(Phe) + 27 L-Prolyl-tRNA(Pro) + 59 L-Seryl-tRNA(Ser) + 28 L-Threonyl-tRNA(Thr) + 4 L-Tryptophanyl-tRNA(Trp) + 36 L-Valyl-tRNA(Val) + 39 L-Aspartyl-tRNA(Asp) + 37 L-Glutamyl-tRNA(Glu) => 2294 H+ + 2294 Phosphate + 1147 ADP + 1147 GDP + 10 tRNA(Tyr) + 37 tRNA(Ala) + 22 tRNA(Arg) + 35 tRNA(Asn) + 4 tRNA(Cys) + 33 tRNA(Gln) + 27 tRNA(Gly) + 9 tRNA(His) + 31 tRNA(Ile) + 61 tRNA(Leu) + 42 tRNA(Lys) + 8 tRNA(Met) + 24 tRNA(Phe) + 27 tRNA(Pro) + 59 tRNA(Ser) + 28 tRNA(Thr) + 4 tRNA(Trp) + 36 tRNA(Val) + 39 tRNA(Asp) + 37 tRNA (Glu) + PAS_chr4_0297_peptide  (cytoplasm)

17188. r_PAS_chr4_0322_peptide_translation
   2078 H2O + 1039 ATP + 1039 GTP + 6 L-Tyrosyl-tRNA(Tyr) + 37 L-Alanyl-tRNA(Ala) + 20 L-Arginyl-tRNA(Arg) + 25 L-Asparaginyl-tRNA(Asn) + 4 L-Cysteinyl-tRNA(Cys) + 36 L-Glutaminyl-tRNA(Gln) + 51 Glycyl-tRNA(Gly) + 3 L-Histidyl-tRNA(His) + 31 L-Isoleucyl-tRNA(Ile) + 34 L-Leucyl-tRNA(Leu) + 46 L-Lysine-tRNA (Lys) + 47 L-Methionyl-tRNA (Met) + 21 L-Phenylalanyl-tRNA(Phe) + 14 L-Prolyl-tRNA(Pro) + 33 L-Seryl-tRNA(Ser) + 23 L-Threonyl-tRNA(Thr) + 31 L-Valyl-tRNA(Val) + 26 L-Aspartyl-tRNA(Asp) + 31 L-Glutamyl-tRNA(Glu) => 2078 H+ + 2078 Phosphate + 1039 ADP + 1039 GDP + 6 tRNA(Tyr) + 37 tRNA(Ala) + 20 tRNA(Arg) + 25 tRNA(Asn) + 4 tRNA(Cys) + 36 tRNA(Gln) + 51 tRNA(Gly) + 3 tRNA(His) + 31 tRNA(Ile) + 34 tRNA(Leu) + 46 tRNA(Lys) + 47 tRNA(Met) + 21 tRNA(Phe) + 14 tRNA(Pro) + 33 tRNA(Ser) + 23 tRNA(Thr) + 31 tRNA(Val) + 26 tRNA(Asp) + 31 tRNA (Glu) + PAS_chr4_0322_peptide  (cytoplasm)

17189. r_PAS_chr4_0395_peptide_translation
   2662 H2O + 1331 ATP + 1331 GTP + 21 L-Tyrosyl-tRNA(Tyr) + 46 L-Alanyl-tRNA(Ala) + 14 L-Arginyl-tRNA(Arg) + 23 L-Asparaginyl-tRNA(Asn) + 3 L-Cysteinyl-tRNA(Cys) + 21 L-Glutaminyl-tRNA(Gln) + 29 Glycyl-tRNA(Gly) + 11 L-Histidyl-tRNA(His) + 43 L-Isoleucyl-tRNA(Ile) + 69 L-Leucyl-tRNA(Leu) + 58 L-Lysine-tRNA (Lys) + 5 L-Methionyl-tRNA (Met) + 24 L-Phenylalanyl-tRNA(Phe) + 31 L-Prolyl-tRNA(Pro) + 60 L-Seryl-tRNA(Ser) + 38 L-Threonyl-tRNA(Thr) + 7 L-Tryptophanyl-tRNA(Trp) + 60 L-Valyl-tRNA(Val) + 48 L-Aspartyl-tRNA(Asp) + 54 L-Glutamyl-tRNA(Glu) => 2662 H+ + 2662 Phosphate + 1331 ADP + 1331 GDP + 21 tRNA(Tyr) + 46 tRNA(Ala) + 14 tRNA(Arg) + 23 tRNA(Asn) + 3 tRNA(Cys) + 21 tRNA(Gln) + 29 tRNA(Gly) + 11 tRNA(His) + 43 tRNA(Ile) + 69 tRNA(Leu) + 58 tRNA(Lys) + 5 tRNA(Met) + 24 tRNA(Phe) + 31 tRNA(Pro) + 60 tRNA(Ser) + 38 tRNA(Thr) + 7 tRNA(Trp) + 60 tRNA(Val) + 48 tRNA(Asp) + 54 tRNA (Glu) + PAS_chr4_0395_peptide  (cytoplasm)

17190. r_PAS_chr4_0403_peptide_translation
   798 H2O + 399 ATP + 399 GTP + 10 L-Tyrosyl-tRNA(Tyr) + 8 L-Alanyl-tRNA(Ala) + 7 L-Arginyl-tRNA(Arg) + 8 L-Asparaginyl-tRNA(Asn) + 16 L-Glutaminyl-tRNA(Gln) + 4 Glycyl-tRNA(Gly) + L-Histidyl-tRNA(His) + 16 L-Isoleucyl-tRNA(Ile) + 25 L-Leucyl-tRNA(Leu) + 18 L-Lysine-tRNA (Lys) + 3 L-Methionyl-tRNA (Met) + 11 L-Phenylalanyl-tRNA(Phe) + 10 L-Prolyl-tRNA(Pro) + 17 L-Seryl-tRNA(Ser) + 11 L-Threonyl-tRNA(Thr) + 5 L-Tryptophanyl-tRNA(Trp) + 13 L-Valyl-tRNA(Val) + 8 L-Aspartyl-tRNA(Asp) + 8 L-Glutamyl-tRNA(Glu) => 798 H+ + 798 Phosphate + 399 ADP + 399 GDP + 10 tRNA(Tyr) + 8 tRNA(Ala) + 7 tRNA(Arg) + 8 tRNA(Asn) + 16 tRNA(Gln) + 4 tRNA(Gly) + tRNA(His) + 16 tRNA(Ile) + 25 tRNA(Leu) + 18 tRNA(Lys) + 3 tRNA(Met) + 11 tRNA(Phe) + 10 tRNA(Pro) + 17 tRNA(Ser) + 11 tRNA(Thr) + 5 tRNA(Trp) + 13 tRNA(Val) + 8 tRNA(Asp) + 8 tRNA (Glu) + PAS_chr4_0403_peptide  (cytoplasm)

17191. r_PAS_chr4_0484_peptide_translation
   3574 H2O + 1787 ATP + 1787 GTP + 29 L-Tyrosyl-tRNA(Tyr) + 51 L-Alanyl-tRNA(Ala) + 40 L-Arginyl-tRNA(Arg) + 35 L-Asparaginyl-tRNA(Asn) + 12 L-Cysteinyl-tRNA(Cys) + 48 L-Glutaminyl-tRNA(Gln) + 52 Glycyl-tRNA(Gly) + 22 L-Histidyl-tRNA(His) + 49 L-Isoleucyl-tRNA(Ile) + 100 L-Leucyl-tRNA(Leu) + 41 L-Lysine-tRNA (Lys) + 22 L-Methionyl-tRNA (Met) + 40 L-Phenylalanyl-tRNA(Phe) + 57 L-Prolyl-tRNA(Pro) + 95 L-Seryl-tRNA(Ser) + 51 L-Threonyl-tRNA(Thr) + 3 L-Tryptophanyl-tRNA(Trp) + 62 L-Valyl-tRNA(Val) + 50 L-Aspartyl-tRNA(Asp) + 34 L-Glutamyl-tRNA(Glu) => 3574 H+ + 3574 Phosphate + 1787 ADP + 1787 GDP + 29 tRNA(Tyr) + 51 tRNA(Ala) + 40 tRNA(Arg) + 35 tRNA(Asn) + 12 tRNA(Cys) + 48 tRNA(Gln) + 52 tRNA(Gly) + 22 tRNA(His) + 49 tRNA(Ile) + 100 tRNA(Leu) + 41 tRNA(Lys) + 22 tRNA(Met) + 40 tRNA(Phe) + 57 tRNA(Pro) + 95 tRNA(Ser) + 51 tRNA(Thr) + 3 tRNA(Trp) + 62 tRNA(Val) + 50 tRNA(Asp) + 34 tRNA (Glu) + PAS_chr4_0484_peptide  (cytoplasm)

17192. r_PAS_chr4_0552_peptide_translation
   2586 H2O + 1293 ATP + 1293 GTP + 10 L-Tyrosyl-tRNA(Tyr) + 70 L-Alanyl-tRNA(Ala) + 26 L-Arginyl-tRNA(Arg) + 33 L-Asparaginyl-tRNA(Asn) + 3 L-Cysteinyl-tRNA(Cys) + 22 L-Glutaminyl-tRNA(Gln) + 52 Glycyl-tRNA(Gly) + 4 L-Histidyl-tRNA(His) + 39 L-Isoleucyl-tRNA(Ile) + 46 L-Leucyl-tRNA(Leu) + 50 L-Lysine-tRNA (Lys) + 10 L-Methionyl-tRNA (Met) + 30 L-Phenylalanyl-tRNA(Phe) + 26 L-Prolyl-tRNA(Pro) + 37 L-Seryl-tRNA(Ser) + 47 L-Threonyl-tRNA(Thr) + L-Tryptophanyl-tRNA(Trp) + 40 L-Valyl-tRNA(Val) + 46 L-Aspartyl-tRNA(Asp) + 54 L-Glutamyl-tRNA(Glu) => 2586 H+ + 2586 Phosphate + 1293 ADP + 1293 GDP + 10 tRNA(Tyr) + 70 tRNA(Ala) + 26 tRNA(Arg) + 33 tRNA(Asn) + 3 tRNA(Cys) + 22 tRNA(Gln) + 52 tRNA(Gly) + 4 tRNA(His) + 39 tRNA(Ile) + 46 tRNA(Leu) + 50 tRNA(Lys) + 10 tRNA(Met) + 30 tRNA(Phe) + 26 tRNA(Pro) + 37 tRNA(Ser) + 47 tRNA(Thr) + tRNA(Trp) + 40 tRNA(Val) + 46 tRNA(Asp) + 54 tRNA (Glu) + PAS_chr4_0552_peptide  (cytoplasm)